One subsystem of SGB_021 (petemeng/metagenomics-best-practices), a genome-scale metabolic model of an organism or community that the file does not name: 23 reactions and 5 genes.

1. ATP:acetate phosphotransferase, EC 2.7.2.1
   ATP + Acetate ⇌ ADP + Acetylphosphate  (cytosol)
   Genes: SGB_021__k141_1773_8 or SGB_021__k141_53581_1

2. acetyl-CoA:phosphate acetyltransferase, EC 2.3.1.8
   Phosphate + Acetyl-CoA ⇌ CoA + Acetylphosphate  (cytosol)
   Genes: SGB_021__k141_1773_7

3. Ethanol:NAD+ oxidoreductase, EC 1.1.1.1
   NAD + Ethanol ⇌ H+ + NADH + Acetaldehyde  (cytosol)
   Genes: SGB_021__k141_46679_16

4. acetaldehyde:NAD+ oxidoreductase (CoA-acetylating), EC 1.2.1.10
   NAD + CoA + Acetaldehyde ⇌ H+ + NADH + Acetyl-CoA  (cytosol)
   Genes: SGB_021__k141_22354_7

5. Glycerol:NAD+ oxidoreductase, EC 1.1.1.1
   NAD + Glycerol ⇌ H+ + NADH + D-Glyceraldehyde  (cytosol)
   Genes: SGB_021__k141_46679_16

6. butanal:NAD+ oxidoreductase (CoA-acylating), EC 1.2.1.10
   NAD + CoA + Butanal ⇌ H+ + NADH + Butyryl-CoA  (cytosol)
   Genes: SGB_021__k141_22354_7

7. ATP:propanoate phosphotransferase, EC 2.7.2.15, 2.7.2.1
   ATP + Propionate ⇌ ADP + Propionyl phosphate  (cytosol)
   Genes: SGB_021__k141_1773_8 or SGB_021__k141_53581_1

8. Retinol:NAD+ oxidoreductase, EC 1.1.1.1
   NAD + Retinol ⇌ H+ + NADH + Retinal  (cytosol)
   Genes: SGB_021__k141_46679_16

9. (R)-Mevalonate:NAD+ oxidoreductase, EC 1.1.1.1
   NADH + Mevaldate → NAD + Mevalonic acid  (cytosol)
   Genes: SGB_021__k141_46679_16

10. Propane-1,3-diol:NAD+ 1-oxidoreductase, EC 1.1.1.1
   H+ + NADH + Propanal ⇌ NAD + Optal  (cytosol)
   Genes: SGB_021__k141_46679_16

11. Phenylethylalcohol:NAD+ oxidoreductase, EC 1.1.1.1
   NAD + 2-phenylethanol ⇌ H+ + NADH + alpha-Tolualdehyde  (cytosol)
   Genes: SGB_021__k141_46679_16

12. 4-Hydroxyphenylethanol:NAD+ oxidoreductase, EC 1.1.1.1
   NAD + Tyrosol ⇌ H+ + NADH + 4-Hydroxyphenylacetaldehyde  (cytosol)
   Genes: SGB_021__k141_46679_16

13. rxn03282, EC 1.1.1.1
   NAD + 5beta-Cholestane-3alpha,7alpha,26-triol ⇌ H+ + NADH + 3alpha,7alpha-Dihydroxy-5beta-cholestan-26-al  (cytosol)
   Genes: SGB_021__k141_46679_16

14. 3,4-Dihydroxyphenylethyleneglycol:NAD+ oxidoreductase, EC 1.1.1.1
   NAD + 3,4-Dihydroxyphenylethyleneglycol ⇌ H+ + NADH + 3,4-Dihydroxymandelaldehyde  (cytosol)
   Genes: SGB_021__k141_46679_16

15. 3-Methylbutanol:NAD(P) oxidoreductase, EC 1.1.1.1
   NAD + Isoamyl alcohol ⇌ H+ + NADH + 3-Methylbutanal  (cytosol)
   Genes: SGB_021__k141_46679_16

16. 1-hydroxymethylnaphthalene:NAD+ oxidoreductase, EC 1.1.1.1
   NAD + 1-Naphthalenemethanol ⇌ H+ + NADH + 1-Naphthaldehyde  (cytosol)
   Genes: SGB_021__k141_46679_16

17. (2-naphthyl)methanol:NAD+ oxidoreductase, EC 1.1.1.1
   NAD + (2-Naphthyl)methanol ⇌ H+ + NADH + 2-Naphthaldehyde  (cytosol)
   Genes: SGB_021__k141_46679_16

18. Trichloroethanol:NAD+ oxidoreductase, EC 1.1.1.1
   H+ + NADH + Chloral hydrate → H2O + NAD + Trichloroethanol  (cytosol)
   Genes: SGB_021__k141_46679_16

19. alcophosphamide:NAD+ oxidoreductase, EC 1.1.1.1
   H+ + NADH + Aldophosphamide ⇌ NAD + Alcophosphamide  (cytosol)
   Genes: SGB_021__k141_46679_16

20. 2-phenyl-1,3-propanediol monocarbamate:NAD+ oxidoreductase, EC 1.1.1.1
   NAD + 2-Phenyl-1,3-propanediol monocarbamate ⇌ H+ + NADH + 3-Carbamoyl-2-phenylpropionaldehyde  (cytosol)
   Genes: SGB_021__k141_46679_16

21. 4-hydroxy-5-phenyltetrahydro-1,3-oxazin-2-one:NAD+ oxidoreductase, EC 1.1.1.1
   NAD + 4-Hydroxy-5-phenyltetrahydro-1,3-oxazin-2-one ⇌ H+ + NADH + 5-Phenyl-1,3-oxazinane-2,4-dione  (cytosol)
   Genes: SGB_021__k141_46679_16

22. trans-3-Chloro-2-propene-1-ol:NAD+ oxidoreductase, EC 1.1.1.1
   NAD + trans-3-Chloro-2-propene-1-ol ⇌ H+ + NADH + 3-Chloroallyl aldehyde  (cytosol)
   Genes: SGB_021__k141_46679_16

23. cis-3-Chloro-2-propene-1-ol:NAD+ oxidoreductase, EC 1.1.1.1
   NAD + cis-3-Chloro-2-propene-1-ol ⇌ H+ + NADH + cis-3-Chloroallyl aldehyde  (cytosol)
   Genes: SGB_021__k141_46679_16

Subsystem: acetylene degradation